SRR9274634.asm1 (Gibbons-Lab/2021_microbiome_course_data): Nucleotides
Organism: an organism or community that the file does not name
8 reactions and 7 genes.
The model file names no subsystems; reactions are grouped by the subsystem or pathway that their identifiers have in BiGG, VMH, KEGG or MetaCyc, so a group may be only a fragment of its pathway.

1. Adenylate kinase (d form) (ADKd)
   DAMP + DATP ⇌ 2 DADP  (cytosol)
   Genes: k141_314_14
   MetaNetX MNXR95454

2. ADPglucose diphosphatase (ADPGLC), EC 3.6.1.13, 3.6.1.21, 3.6.1.9
   ADPglucose + H2O → AMP + D-Glucose 1-phosphate + 2 H+  (cytosol)
   KEGG R00951; MetaNetX MNXR95478

3. 3'-Phospho-5'-adenylyl sulfate 3'-phosphohydrolase (BPNT2), EC 3.1.3.7
   H2O + 3'-Phosphoadenylyl sulfate → Adenosine 5'-phosphosulfate + Phosphate  (cytosol)
   Genes: k141_116_15
   KEGG R00508; MetaNetX MNXR96322

4. Adenylate kinase (CPK1)
   CMP + CTP ⇌ 2 CDP  (cytosol)
   Genes: k141_314_14
   MetaNetX MNXR96876

5. Adenylate kinase (CYTK2_1)
   CTP + DCMP ⇌ CDP + DCDP  (cytosol)
   Genes: k141_314_14
   MetaNetX MNXR97054

6. Nucleoside-diphosphatase (dUDP) (NDP8), EC 3.6.1.23
   DUDP + H2O → DUMP + H+ + Phosphate  (cytosol)
   Genes: k141_255_25
   MetaNetX MNXR101932

7. Nucleoside-diphosphate kinase (ATP dIDP) (NDPK10), EC 2.7.4.6
   ATP + DIDP; 2'-deoxyinosine-5'-diphosphate(3-) ⇌ ADP + DITP(4-)  (cytosol)
   Genes: k141_314_14 or k141_97_55
   Rhea 30939, 30940; KEGG R03530; MetaNetX MNXR101934

8. Sulfate adenylyltransferase (SADT), EC 2.7.7.4
   ATP + H+ + Sulfate → Adenosine 5'-phosphosulfate + Diphosphate  (cytosol)
   Genes: k141_116_13 or (k141_116_11 and k141_116_12)
   Rhea 18133, 18134; KEGG R00529; MetaNetX MNXR104240

Genes: k141_314_14, k141_116_15, k141_255_25, k141_97_55, k141_116_13, k141_116_11, k141_116_12